One subsystem of 1382923.3 (emmamglass/Bacterial_Pathogens_GENRE_Database), a genome-scale metabolic model of Helicobacter pylori oki154: 10 reactions and 11 genes.
The model file names no subsystems; reactions are grouped by the subsystem or pathway that their identifiers have in BiGG, VMH, KEGG or MetaCyc, so a group may be only a fragment of its pathway.
Gene identifiers with a prefix, such as hpv:HPV225_0979, appear to be sequence matches in KEGG and can belong to other species.

- Nicotinamide ribonucleotide + H2O <-> NH3 + Nicotinate ribonucleotide in the cytosol. Nicotinamide-D-ribonucleotide amidohydrolase (EC 3.5.1.42), encoded by hpv:HPV225_0979.
- H2O + Nicotinate ribonucleotide -> Phosphate + Nicotinate D-ribonucleoside in the cytosol. Nicotinate D-ribonucleotide phosphohydrolase (EC 3.1.3.5), encoded by tnr:Thena_1171 or hpye:HPOKI154_04725.
- Nicotinate D-ribonucleoside + Phosphate <-> Niacin + H+ + Ribose 1-phosphate in the cytosol. Nicotinate D-ribonucleoside:orthophosphate ribosyltransferase (EC 2.4.2.1), encoded by grl:LPB144_01320 or hpu:HPCU_05995.
- N-Ribosylnicotinamide + Phosphate <-> Nicotinamide + H+ + Ribose 1-phosphate in the cytosol. N-Ribosylnicotinamide:orthophosphate ribosyltransferase (EC 2.4.2.1), encoded by grl:LPB144_01320 or hpu:HPCU_05995.
- ATP + Nicotinate ribonucleotide -> Deamido-NAD + PPi in the cytosol. Atp:Nicotinamide-Nucleotide Adenylyltransferase, Nucleus (EC 2.7.7.1, 2.7.7.18), encoded by hpye:HPOKI154_06765 or wsu:WS0670.
- ATP + NH3 + Deamido-NAD -> NAD + PPi + AMP + 2 H+ in the cytosol. Nad(+) Synthetase (EC 6.3.1.5, 6.3.5.1), encoded by hpyl:HPOK310_0334.
- H2O + Nicotinamide ribonucleotide <-> Phosphate + N-Ribosylnicotinamide in the cytosol. Nicotinamide ribonucleotide phosphohydrolase (EC 3.1.3.5), encoded by tnr:Thena_1171 or hpye:HPOKI154_04725.
- Iminoaspartate + Glycerone-phosphate -> 2 H2O + Phosphate + H+ + Quinolinate in the cytosol. Quinolinate Synthase (EC 2.5.1.72), encoded by saga:M5M_19155 or hpye:HPOKI154_06860.
- ATP + Nicotinamide ribonucleotide <-> NAD + PPi in the cytosol. Atp:Nicotinamide-Nucleotide Adenylyltransferase, Nucleus (EC 2.7.7.1, 2.7.7.18), encoded by hpye:HPOKI154_06765 or wsu:WS0670.
- ATP + NAD <-> NADP + ADP + H+ in the cytosol. Rxnbwi-19.X (EC 2.7.1.23), encoded by hpye:HPOKI154_07735.

Subsystem: Nicotinate and nicotinamide metabolism